One subsystem of lane122s000536_megahit (franciscozorrilla/soil_auxo), a genome-scale metabolic model of an organism or community that the file does not name: 16 reactions and 16 genes.
The model file names no subsystems; reactions are grouped by the subsystem or pathway that their identifiers have in BiGG, VMH, KEGG or MetaCyc, so a group may be only a fragment of its pathway.

1. Acetolactate synthase, EC 2.2.1.6
   H+ + 2 Pyruvate -> (S)-2-Acetolactate + CO2  (cytosol)
   Genes: k141_191_flag_0_multi_187_9904_len_467785_281 or k141_195_flag_0_multi_188_9866_len_337836_121

2. Ketol-acid reductoisomerase (2,3-dihydroxy-3-methylbutanoate), EC 1.1.1.383, 1.1.1.86
   (R)-2,3-Dihydroxy-3-methylbutanoate + Nicotinamide adenine dinucleotide phosphate <-> (S)-2-Acetolactate + H+ + Nicotinamide adenine dinucleotide phosphate - reduced  (cytosol)
   Genes: k141_191_flag_0_multi_187_9904_len_467785_283

3. Acyl CoA dehydrogenase  isobutyryl CoA, EC 1.3.99.2
   2 Isobutyryl-CoA + O2 -> 2 2-Methylprop-2-enoyl-CoA + 2 H2O  (cytosol)
   Genes: k141_147_flag_0_multi_193_9851_len_311499_49 or k141_169_flag_1_multi_188_0000_len_51121_51

4. Dihydroxy-acid dehydratase (2,3-dihydroxy-3-methylbutanoate), EC 4.2.1.9
   (R)-2,3-Dihydroxy-3-methylbutanoate -> 3-Methyl-2-oxobutanoate + H2O  (cytosol)
   Genes: k141_103_flag_0_multi_195_9420_len_80831_46 or k141_159_flag_1_multi_194_9484_len_90292_5 or k141_61_flag_1_multi_181_8766_len_35352_10 or k141_75_flag_0_multi_208_9745_len_98145_19

5. 2-isopropylmalate synthase, EC 2.3.3.13
   3-Methyl-2-oxobutanoate + Acetyl-CoA + H2O -> 3-Carboxy-3-hydroxy-4-methylpentanoate + Coenzyme A + H+  (cytosol)
   Genes: k141_191_flag_0_multi_187_9904_len_467785_287 or k141_58_flag_0_multi_188_9673_len_69029_9

6. 2-isopropylmalate hydratase, EC 4.2.1.33
   2-Isopropylmaleate + H2O <-> 3-Carboxy-3-hydroxy-4-methylpentanoate  (cytosol)
   Genes: k141_184_flag_0_multi_179_9719_len_152807_54 or k141_189_flag_0_multi_189_9938_len_366350_22 or k141_189_flag_0_multi_189_9938_len_366350_23 or (k141_184_flag_0_multi_179_9719_len_152807_53 and k141_184_flag_0_multi_179_9719_len_152807_54) or (k141_189_flag_0_multi_189_9938_len_366350_22 and k141_189_flag_0_multi_189_9938_len_366350_23)

7. Valine transaminase, EC 2.6.1.42, 2.6.1.6
   2-Oxoglutarate + L-Valine <-> 3-Methyl-2-oxobutanoate + L-Glutamate  (cytosol)

8. 3-isopropylmalate dehydrogenase, EC 1.1.1.85
   3-Carboxy-2-hydroxy-4-methylpentanoate + Nicotinamide adenine dinucleotide -> 3-Carboxy-4-methyl-2-oxopentanoate + H+ + Nicotinamide adenine dinucleotide - reduced  (cytosol)

9. 2-Oxo-4-methyl-3-carboxypentanoate decarboxylation, EC 1.1.1.85
   3-Carboxy-4-methyl-2-oxopentanoate + H+ -> 4-Methyl-2-oxopentanoate + CO2  (cytosol)
   Genes: none (spontaneous)

10. L leucine dehydrogenase, EC 1.4.1.9
   H2O + L-Leucine + Nicotinamide adenine dinucleotide <-> 4-Methyl-2-oxopentanoate + H+ + Nicotinamide adenine dinucleotide - reduced + Ammonium  (cytosol)

11. 3-isopropylmalate dehydratase, EC 4.2.1.33
   3-Carboxy-2-hydroxy-4-methylpentanoate <-> 2-Isopropylmaleate + H2O  (cytosol)
   Genes: k141_184_flag_0_multi_179_9719_len_152807_54 or k141_189_flag_0_multi_189_9938_len_366350_22 or k141_189_flag_0_multi_189_9938_len_366350_23 or (k141_184_flag_0_multi_179_9719_len_152807_53 and k141_184_flag_0_multi_179_9719_len_152807_54) or (k141_189_flag_0_multi_189_9938_len_366350_22 and k141_189_flag_0_multi_189_9938_len_366350_23)

12. L-threonine deaminase, EC 4.3.1.19
   L-Threonine -> 2-Oxobutanoate + Ammonium  (cytosol)
   Genes: k141_191_flag_0_multi_187_9904_len_467785_227

13. 2-aceto-2-hydroxybutanoate synthase, EC 2.2.1.6
   2-Oxobutanoate + H+ + Pyruvate -> (S)-2-Aceto-2-hydroxybutanoate + CO2  (cytosol)
   Genes: k141_191_flag_0_multi_187_9904_len_467785_281 or k141_195_flag_0_multi_188_9866_len_337836_121

14. Ketol-acid reductoisomerase (2-Acetolactate), EC 1.1.1.86
   (S)-2-Aceto-2-hydroxybutanoate + H+ + Nicotinamide adenine dinucleotide phosphate - reduced <-> (R)-2,3-Dihydroxy-3-methylpentanoate + Nicotinamide adenine dinucleotide phosphate  (cytosol)
   Genes: k141_191_flag_0_multi_187_9904_len_467785_283

15. Dihydroxy-acid dehydratase (2,3-dihydroxy-3-methylpentanoate), EC 4.2.1.9
   (R)-2,3-Dihydroxy-3-methylpentanoate -> (S)-3-Methyl-2-oxopentanoate + H2O  (cytosol)
   Genes: k141_103_flag_0_multi_195_9420_len_80831_46 or k141_159_flag_1_multi_194_9484_len_90292_5 or k141_61_flag_1_multi_181_8766_len_35352_10 or k141_75_flag_0_multi_208_9745_len_98145_19

16. Isoleucine biosynthesi step i
   2-Oxobutanoate + Hydroxy ethyl Thiamin diphosphate -> (S)-2-Aceto-2-hydroxybutanoate + Thiamine diphosphate  (cytosol)
   Genes: k141_191_flag_0_multi_187_9904_len_467785_281 or k141_195_flag_0_multi_188_9866_len_337836_121

Subsystem: Valine, leucine, and isoleucine metabolism